Naphthalene degradation in Pseudomonas aeruginosa
Subsystem of Pseudomonas_aeruginosa_M55212_SEED_model (liaochen1988/Source_code_for_Pseudomonas_Metabolomics_Paper), a genome-scale metabolic model of Pseudomonas aeruginosa. It holds 7 reactions and 6 genes.
The model file names no subsystems; reactions are grouped by the subsystem or pathway that their identifiers have in BiGG, VMH, KEGG or MetaCyc, so a group may be only a fragment of its pathway.

- H2O + NAD + 3-Methylsalicylaldehyde <=> NADH + 2 H+ + 3-Methylsalicylate in the cytosol_0. rxn04723 (EC 1.2.1.-), encoded by fig|287.6624.peg.2053.
- NAD + (2-Naphthyl)methanol <=> NADH + H+ + 2-Naphthaldehyde in the cytosol_0. 2 naphthylmethanol NAD oxidoreductase (EC 1.1.1.1), encoded by fig|287.6624.peg.6893 or fig|287.6624.peg.5150 or fig|287.6624.peg.6615 or fig|287.6624.peg.4768 or fig|287.6624.peg.3896.
- H2O + NAD + 2-Naphthaldehyde <=> NADH + 2 H+ + 2-Naphthoic acid in the cytosol_0. rxn04737 (EC 1.2.1.-), encoded by fig|287.6624.peg.2053.
- H2O + NAD + Salicylaldehyde <=> NADH + 2 H+ + SALC in the cytosol_0. salicylaldehyde:NAD+ oxidoreductase (EC 1.2.1.-, 1.2.1.65), encoded by fig|287.6624.peg.2053.
- NAD + 1-Naphthalenemethanol <=> NADH + H+ + 1-Naphthaldehyde in the cytosol_0. 1 hydroxymethylnaphthalene NAD oxidoreductase (EC 1.1.1.1), encoded by fig|287.6624.peg.5150 or fig|287.6624.peg.6615 or fig|287.6624.peg.6893 or fig|287.6624.peg.3896 or fig|287.6624.peg.4768.
- H2O + NAD + 1-Naphthaldehyde <=> NADH + 2 H+ + 1-Naphthoic acid in the cytosol_0. rxn04727 (EC 1.2.1.-), encoded by fig|287.6624.peg.2053.
- H2O + NAD + 4-Hydroxymethylsalicylaldehyde <=> NADH + 2 H+ + 4-Hydroxymethylsalicylate in the cytosol_0. rxn04744 (EC 1.2.1.-), encoded by fig|287.6624.peg.2053.